Pathway: Biosynthesis of secondary metabolites - Candidatus Caldatribacterium saccharofermentans GBS
KEGG pathway csah01110
Organism: Candidatus Caldatribacterium saccharofermentans GBS (Prokaryotes > Bacteria > Atribacterota > Atribacterales)
Genes are placed on KEGG's reference pathway by orthology. The organism may not use every step.
Only part of this genome's gene assignments is listed here.
Class: Pathway map

Reactions
L-Methionine <=> S-Adenosyl-L-methionine. Orthophosphate + Diphosphate + S-Adenosyl-L-methionine <=> ATP + L-Methionine + H2O (R00177, EC 2.5.1.6). Catalysed by S-adenosylmethionine synthetase: metK (ACPT9Q_00290).
(2S,4S)-4-Hydroxy-2,3,4,5-tetrahydrodipicolinate <=> 2,3,4,5-Tetrahydrodipicolinate. 2,3,4,5-Tetrahydrodipicolinate + NAD+ + H2O <=> (2S,4S)-4-Hydroxy-2,3,4,5-tetrahydrodipicolinate + NADH + H+ (R04198, EC 1.17.1.8). Catalysed by 4-hydroxy-tetrahydrodipicolinate reductase: dapB (ACPT9Q_00240).
(2S,4S)-4-Hydroxy-2,3,4,5-tetrahydrodipicolinate <=> 2,3,4,5-Tetrahydrodipicolinate. 2,3,4,5-Tetrahydrodipicolinate + NADP+ + H2O <=> (2S,4S)-4-Hydroxy-2,3,4,5-tetrahydrodipicolinate + NADPH + H+ (R04199, EC 1.17.1.8). Catalysed by 4-hydroxy-tetrahydrodipicolinate reductase: dapB.
2-Dehydro-3-deoxy-D-arabino-heptonate 7-phosphate <=> 3-Dehydroquinate. 2-Dehydro-3-deoxy-D-arabino-heptonate 7-phosphate <=> 3-Dehydroquinate + Orthophosphate (R03083, EC 4.2.3.4). Catalysed by 3-dehydroquinate synthase: aroB (ACPT9Q_11260).
Pyruvate <=> Phosphoenolpyruvate. ATP + Pyruvate <=> ADP + Phosphoenolpyruvate (R00200, EC 2.7.1.40). Catalysed by pyruvate kinase: pyk (ACPT9Q_03110).
Xanthosine 5'-phosphate <=> Xanthine. Xanthosine 5'-phosphate + Diphosphate <=> Xanthine + 5-Phospho-alpha-D-ribose 1-diphosphate (R02142, EC 2.4.2.8). Catalysed by hypoxanthine phosphoribosyltransferase: hpt (ACPT9Q_07770), hpt (ACPT9Q_11460).
2-(Formamido)-N1-(5'-phosphoribosyl)acetamidine <=> Aminoimidazole ribotide. ATP + 2-(Formamido)-N1-(5'-phosphoribosyl)acetamidine <=> ADP + Orthophosphate + Aminoimidazole ribotide (R04208, EC 6.3.3.1). Catalysed by phosphoribosylformylglycinamidine cyclo-ligase: purM (ACPT9Q_07100).
